SRR9206099.asm1 (Gibbons-Lab/2021_microbiome_course_data): Transport, ABC system
Organism: an organism or community that the file does not name
6 reactions and 5 genes.
The model file names no subsystems; reactions are grouped by the subsystem or pathway that their identifiers have in BiGG, VMH, KEGG or MetaCyc, so a group may be only a fragment of its pathway.

1. L Alaninylglutamate  LalaLglu  transport via ABC system  periplasm
   L-alanine-L-glutamate [periplasm] + ATP [cytosol] + H2O [cytosol] => L-alanine-L-glutamate [cytosol] + ADP [cytosol] + H+ [cytosol] + Phosphate [cytosol]
   Genes: k141_60_15

2. Carnosine transport via ABC system  periplasm
   ATP [cytosol] + L-Carnosine [periplasm] + H2O [cytosol] => ADP [cytosol] + L-Carnosine [cytosol] + H+ [cytosol] + Phosphate [cytosol]
   Genes: k141_60_15

3. Phenylacetaldehyde transport via ABC system  periplasm
   ATP [cytosol] + H2O [cytosol] + Phenylacetaldehyde [periplasm] => ADP [cytosol] + H+ [cytosol] + Phenylacetaldehyde [cytosol] + Phosphate [cytosol]
   Genes: k141_33_109

4. Phenyl ethylamine transport via ABC system  periplasm
   ATP [cytosol] + H2O [cytosol] + Phenethylamine [periplasm] => ADP [cytosol] + H+ [cytosol] + Phenethylamine [cytosol] + Phosphate [cytosol]
   Genes: k141_33_109

5. Siroheme transport via ABC system  periplasm to cytosol
   ATP [cytosol] + H2O [cytosol] + Siroheme [periplasm] => ADP [cytosol] + H+ [cytosol] + Phosphate [cytosol] + Siroheme [cytosol]
   Genes: k141_85_4

6. Urea transport via ABC system (periplasm)
   ATP [cytosol] + H2O [cytosol] + Urea [periplasm] => ADP [cytosol] + H+ [cytosol] + Phosphate [cytosol] + Urea [cytosol]
   Genes: k141_54_2 or (k141_33_23 and k141_54_2)

Genes: k141_60_15, k141_33_109, k141_85_4, k141_54_2, k141_33_23